One subsystem of E. coli iJR904 (bioasp/meneco-pp), a genome-scale metabolic model of an organism or community that the file does not name: 11 reactions.
The model file names no subsystems; reactions are grouped by the subsystem or pathway that their identifiers have in BiGG, VMH, KEGG or MetaCyc, so a group may be only a fragment of its pathway.

1. D-serine dehydrogenase
   NADP+ + ser-D <-> H+ + NADPH + 2-Aminomalonate semialdehyde  (cytosol)

2. L-serine dehydrogenase, EC 1.1.1.276
   NADP+ + ser-L <-> H+ + NADPH + 2-Aminomalonate semialdehyde  (cytosol)

3. N-methyltryptophan oxidase, EC 1.5.3.2
   N-Methyltryptophan + H2O + O2 -> trp-L + Hydrogen peroxide + Formaldehyde  (cytosol)

4. Phosphoserine transaminase, EC 2.6.1.52
   3-Phosphohydroxypyruvate + glu-L -> 2-Oxoglutarate + pser-L  (cytosol)

5. Phosphoserine phosphatase (L-serine), EC 3.1.3.3
   H2O + pser-L -> ser-L + Phosphate  (cytosol)

6. L-serine deaminase, EC 4.3.1.15, 4.3.1.17, 4.3.1.19
   ser-L -> Pyruvate + Ammonium  (cytosol)

7. Phospho-L-serine phosphatase (periplasmic), EC 3.1.3.3
   H2O + pser-L -> Phosphate + ser-L  (periplasm)

8. Sarcosine oxidase, EC 1.5.3.1
   H2O + O2 + Sarcosine C3H7NO2 -> Hydrogen peroxide + Formaldehyde + Glycine  (cytosol)

9. Glycine C-acetyltransferase, EC 2.3.1.29, 2.3.1.37
   Acetyl-CoA + Glycine <-> L-2-Amino-3-oxobutanoate + CoA  (cytosol)

10. D-serine deaminase, EC 4.3.1.18
   ser-D -> Pyruvate + Ammonium  (cytosol)

11. L-threonine dehydrogenase, EC 1.1.1.103
   NAD+ + thr-L -> L-2-Amino-3-oxobutanoate + H+ + NADH  (cytosol)

Subsystem: Glycine and Serine Metabolism